# Cardiolipin Biosynthesis CL(18:2(9Z,11Z)/16:0/18:2(9Z,12Z)/18:1(9Z)) (PW299616)

Organism: Mus musculus
Category: Metabolic
Propagated by homology from PW218129

## Summary
Cardiolipin (CL) is an important component of the inner mitochondrial membrane where it constitutes about 20% of the total lipid composition. It is essential for the optimal function of numerous enzymes that are involved in mitochondrial energy metabolism (Wikipedia). Cardiolipin biosynthesis occurs mainly in the mitochondria, but there also exists an alternative synthesis route for CDP-diacylglycerol that takes place in the endoplasmic reticulum. This second route may supplement this pathway. All membrane-localized enzymes are coloured dark green in the image. First, dihydroxyacetone phosphate (or glycerone phosphate) from glycolysis is used by the cytosolic enzyme glycerol-3-phosphate dehydrogenase [NAD(+)] to synthesize sn-glycerol 3-phosphate. Second, the mitochondrial outer membrane enzyme glycerol-3-phosphate acyltransferase esterifies an acyl-group to the sn-1 position of sn-glycerol 3-phosphate to form 1-acyl-sn-glycerol 3-phosphate (lysophosphatidic acid or LPA). Third, the enzyme 1-acyl-sn-glycerol-3-phosphate acyltransferase converts LPA into phosphatidic acid (PA or 1,2-diacyl-sn-glycerol 3-phosphate) by esterifying an acyl-group to the sn-2 position of the glycerol backbone. PA is then transferred to the inner mitochondrial membrane to continue cardiolipin synthesis. Fourth, magnesium-dependent phosphatidate cytidylyltransferase catalyzes the conversion of PA into CDP-diacylglycerol. Fifth, CDP-diacylglycerol--glycerol-3-phosphate 3-phosphatidyltransferase synthesizes phosphatidylglycerophosphate (PGP). Sixth, phosphatidylglycerophosphatase and protein-tyrosine phosphatase dephosphorylates PGP to form phosphatidylglycerol (PG). Last, cardiolipin synthase catalyzes the synthesis of cardiolipin by transferring a phosphatidyl group from a second CDP-diacylglycerol to PG. It requires a divalent metal cation cofactor.

## Proteins
Glycerol-3-phosphate dehydrogenase [NAD(+)], cytoplasmic (Gpd1, P13707); Glycerol-3-phosphate dehydrogenase [NAD(+)], cytoplasmic (Gpd1, Q5DTS5); 1-Acyl-sn-glycerol-3-phosphate acyltransferase epsilon (Agpat5, Q9D1E8); 1-acyl-sn-glycerol-3-phosphate acyltransferase epsilon (Agpat5, Q8CGN6); Phosphatidate cytidylyltransferase 2 (Cds2, Q99L43); Phosphatidate cytidylyltransferase 2 (Cds2, Q6NSU1); CDP-diacylglycerol--glycerol-3-phosphate 3-phosphatidyltransferase, mitochondrial (Pgs1, Q8BHF7); CDP-diacylglycerol--glycerol-3-phosphate 3-phosphatidyltransferase, mitochondrial (Pgs1, Q8R4R7); Phosphatidylglycerophosphatase and protein-tyrosine phosphatase 1 (Ptpmt1, Q66GT5); Phosphatidylglycerophosphatase and protein-tyrosine phosphatase 1 (Ptpmt1, Q9D622); Glycerol-3-phosphate acyltransferase; Cardiolipin synthase

## Genes in the diagram
Gpam, Crls1

## Metabolites
(9Z,11Z)-Octadecadienoyl-CoA; CDP-DG(18:2(9Z,12Z)/18:1(9Z)); Coenzyme A; Cytidine monophosphate; Cytidine triphosphate; Dihydroxyacetone phosphate; Glycerol 3-phosphate; Hydrogen Ion; NAD; NADH; PG(16:0/16:0); Phosphate; Pyrophosphate; Water

## Reactions among these elements
1. Dihydroxyacetone phosphate + NADH => Glycerol 3-phosphate + NAD; enzyme: Glycerol-3-phosphate dehydrogenase [NAD(+)], cytoplasmic (Gpd1)